# Tryptophan metabolism - Bibersteinia trehalosi USDA-ARS-USMARC-190
KEGG pathway btra00380
Organism: Bibersteinia trehalosi USDA-ARS-USMARC-190 (Prokaryotes > Bacteria > other Gammaproteobacteria > Bibersteinia)
Derived from the reference map by orthology, which does not show that the pathway is active here.
Class: Metabolism > Amino acid metabolism

[Reactions]
* 3-Hydroxyanthranilate => Cinnavalininate. 2 3-Hydroxyanthranilate + 4 Oxygen <=> Cinnavalininate + 2 Superoxide + 2 Hydrogen peroxide + 2 H+ (R02670, EC 1.11.1.21). Catalysed by catalase-peroxidase: F544_18530.
* 2-Oxoadipate => Glutaryl-CoA. 2-Oxoadipate + CoA + NAD+ <=> Glutaryl-CoA + CO2 + NADH + H+ (R01933, EC 1.2.1.-). Catalysed by dihydrolipoyl dehydrogenase: F544_11730; 2-oxoglutarate dehydrogenase E2 component (dihydrolipoamide succinyltransferase): F544_13560.
* Crotonoyl-CoA => (S)-3-Hydroxybutanoyl-CoA. (S)-3-Hydroxybutanoyl-CoA <=> Crotonoyl-CoA + H2O (R03026, EC 4.2.1.17). Catalysed by 3-hydroxyacyl-CoA dehydrogenase / enoyl-CoA hydratase / 3-hydroxybutyryl-CoA epimerase: F544_9940.
* (S)-3-Hydroxybutanoyl-CoA => Acetoacetyl-CoA. (S)-3-Hydroxybutanoyl-CoA + NAD+ <=> Acetoacetyl-CoA + NADH + H+ (R01975, EC 1.1.1.35). Catalysed by 3-hydroxyacyl-CoA dehydrogenase / enoyl-CoA hydratase / 3-hydroxybutyryl-CoA epimerase: F544_9940.
* Acetoacetyl-CoA => Acetyl-CoA. 2 Acetyl-CoA <=> CoA + Acetoacetyl-CoA (R00238, EC 2.3.1.9). Catalysed by acetyl-CoA C-acetyltransferase: F544_8950.
